De Novo Triacylglycerol Biosynthesis TG(18:4(6Z,9Z,12Z,15Z)/22:6(4Z,7Z,10Z,13Z,16Z,19Z)/18:4(6Z,9Z,12Z,15Z)) (PW140537)

Organism: Mus musculus
Category: Metabolic
Propagated by homology from PW026773

Summary
A triglyceride (TG, triacylglycerol, TAG, or triacylglyceride) is an ester derived from glycerol and three fatty acids. Triglycerides are the main constituents of body fat in humans and other animals, as well as vegetable fat. They are also present in the blood to enable the bidirectional transference of adipose fat and blood glucose from the liver, and are a major component of human skin oils. (Wikipedia) De novo biosynthesis of triglycerides is also known as the phosphatidic acid pathway, and it is mainly associated with the liver and adipose tissue. All membrane-localized enzymes are coloured dark green in the image. First, dihydroxyacetone phosphate (or glycerone phosphate) from glycolysis is used by the cytosolic enzyme glycerol-3-phosphate dehydrogenase [NAD(+)] to synthesize sn-glycerol 3-phosphate. Second, the mitochondrial outer membrane enzyme glycerol-3-phosphate acyltransferase esterifies an acyl-group to the sn-1 position of sn-glycerol 3-phosphate to form 1-acyl-sn-glycerol 3-phosphate (lysophosphatidic acid or LPA). The next three steps are localized to the endoplasmic reticulum membrane. The enzyme 1-acyl-sn-glycerol-3-phosphate acyltransferase converts LPA into phosphatidic acid (1,2-diacyl-sn-glycerol 3-phosphate) by esterifying an acyl-group to the sn-2 position of the glycerol backbone. Next, magnesium-dependent phosphatidate phosphatase catalyzes the conversion of phosphatidic acid into diacylglycerol. Last, the enzyme diacylglycerol O-acyltransferase synthesizes triacylglycerol from diacylglycerol and a fatty acyl-CoA.

Reactions among these elements
1. Dihydroxyacetone phosphate + NADH => Glycerol 3-phosphate + NAD; catalyst: Glycerol-3-phosphate dehydrogenase [NAD(+)], cytoplasmic (Gpd1)
2. Stearidonoyl-CoA + Glycerol 3-phosphate => Coenzyme A + LysoPA(18:4(6Z,9Z,12Z,15Z)/0:0); catalyst: Glycerol-3-phosphate acyltransferase (Gpam)
3. LysoPA(18:4(6Z,9Z,12Z,15Z)/0:0) + Docosahexaenoyl-CoA => Coenzyme A + PA(18:4(6Z,9Z,12Z,15Z)/22:6(4Z,7Z,10Z,13Z,16Z,19Z)); catalyst: 1-Acyl-sn-glycerol-3-phosphate acyltransferase (Agpat2)
4. PA(18:4(6Z,9Z,12Z,15Z)/22:6(4Z,7Z,10Z,13Z,16Z,19Z)) + Water => DG(18:4(6Z,9Z,12Z,15Z)/22:6(4Z,7Z,10Z,13Z,16Z,19Z)/0:0) + Phosphate; catalyst: Phosphatidate phosphatase (Lpin1)
5. DG(18:4(6Z,9Z,12Z,15Z)/22:6(4Z,7Z,10Z,13Z,16Z,19Z)/0:0) + Stearidonoyl-CoA => TG(18:4(6Z,9Z,12Z,15Z)/22:6(4Z,7Z,10Z,13Z,16Z,19Z)/18:4(6Z,9Z,12Z,15Z)) + Coenzyme A; catalyst: Diacylglycerol O-acyltransferase

Proteins
Glycerol-3-phosphate dehydrogenase [NAD(+)], cytoplasmic (Gpd1, P13707); Glycerol-3-phosphate dehydrogenase [NAD(+)], cytoplasmic (Gpd1, Q5DTS5); Glycerol-3-phosphate acyltransferase; 1-acyl-sn-glycerol-3-phosphate acyltransferase

Genes in the diagram
Gpam, Agpat1, Lpin1, Dgat1

Metabolites
Coenzyme A; DG(18:4(6Z,9Z,12Z,15Z)/22:6(4Z,7Z,10Z,13Z,16Z,19Z)/0:0); Dihydroxyacetone phosphate; Docosahexaenoyl-CoA; Glycerol 3-phosphate; Hydrogen Ion; LysoPA(18:4(6Z,9Z,12Z,15Z)/0:0); NAD; NADH; PA(18:4(6Z,9Z,12Z,15Z)/22:6(4Z,7Z,10Z,13Z,16Z,19Z)); Phosphate; Stearidonoyl-CoA; TG(18:4(6Z,9Z,12Z,15Z)/22:6(4Z,7Z,10Z,13Z,16Z,19Z)/18:4(6Z,9Z,12Z,15Z)); Water